Cardiolipin Biosynthesis CL(18:0/16:0/16:1(9Z)/16:0) (SMP0027929, PW028806)

Organism: Homo sapiens
Category: Metabolic

Reactions and transport:
1. NADH + Dihydroxyacetone phosphate + Hydrogen Ion => NAD + Glycerol 3-phosphate; catalyst: Glycerol-3-phosphate dehydrogenase [NAD(+)], cytoplasmic (GPD1)
2. Stearoyl-CoA + Glycerol 3-phosphate => Coenzyme A + LPA(18:0/0:0); catalyst: Glycerol-3-phosphate acyltransferase 1, mitochondrial (GPAM)
3. LPA(18:0/0:0) + Palmityl-CoA => Coenzyme A + PA(18:0/16:0); catalyst: 1-acyl-sn-glycerol-3-phosphate acyltransferase epsilon (AGPAT5)
4. Cytidine triphosphate + PA(18:0/16:0) => Pyrophosphate + CDP-DG(18:0/16:0); catalyst: Phosphatidate cytidylyltransferase 2 (CDS2); EC 2.7.7.41
5. CDP-DG(18:0/16:0) + Glycerol 3-phosphate => Cytidine monophosphate + PGP(18:0/16:0); catalyst: CDP-diacylglycerol--glycerol-3-phosphate 3-phosphatidyltransferase, mitochondrial (PGS1); EC 2.7.8.5
6. Water + PGP(18:0/16:0) => PG(18:0/16:0) + Phosphate; catalyst: Phosphatidylglycerophosphatase and protein-tyrosine phosphatase 1 (PTPMT1)
7. PG(18:0/16:0) + CDP-DG(16:1(9Z)/16:0) => Cytidine monophosphate + CL(18:0/16:0/16:1(9Z)/16:0); catalyst: Cardiolipin synthase (CRLS1)

Linked pathways:
Glycolysis via Dihydroxyacetone phosphate

Proteins:
Phosphatidate cytidylyltransferase 2 (CDS2, O95674); Cardiolipin synthase (CRLS1, Q9UJA2); CDP-diacylglycerol--glycerol-3-phosphate 3-phosphatidyltransferase, mitochondrial (PGS1, Q32NB8); Glycerol-3-phosphate acyltransferase 1, mitochondrial (GPAM, Q9HCL2); Glycerol-3-phosphate dehydrogenase [NAD(+)], cytoplasmic (GPD1, P21695); Phosphatidylglycerophosphatase and protein-tyrosine phosphatase 1 (PTPMT1, Q8WUK0); 1-acyl-sn-glycerol-3-phosphate acyltransferase epsilon (AGPAT5, Q9NUQ2)

Metabolites:
CDP-DG(16:1(9Z)/16:0); CDP-DG(18:0/16:0); CL(18:0/16:0/16:1(9Z)/16:0); Coenzyme A; Cytidine monophosphate; Cytidine triphosphate; Dihydroxyacetone phosphate; Glycerol 3-phosphate; Hydrogen Ion; LPA(18:0/0:0); NAD; NADH; PA(18:0/16:0); PG(18:0/16:0); PGP(18:0/16:0); Palmityl-CoA; Phosphate; Pyrophosphate; Stearoyl-CoA; Water

Summary:
Cardiolipin (CL) is an important component of the inner mitochondrial membrane where it constitutes about 20% of the total lipid composition. It is essential for the optimal function of numerous enzymes that are involved in mitochondrial energy metabolism. (Wikipedia) Cardiolipin biosynthesis occurs mainly in the mitochondria, but there also exists an alternative synthesis route for CDP-diacylglycerol that takes place in the endoplasmic reticulum. This second route may supplement this pathway. All membrane-localized enzymes are coloured dark green in the image. First, dihydroxyacetone phosphate (or glycerone phosphate) from glycolysis is used by the cytosolic enzyme glycerol-3-phosphate dehydrogenase [NAD(+)] to synthesize sn-glycerol 3-phosphate. Second, the mitochondrial outer membrane enzyme glycerol-3-phosphate acyltransferase esterifies an acyl-group to the sn-1 position of sn-glycerol 3-phosphate to form 1-acyl-sn-glycerol 3-phosphate (lysophosphatidic acid or LPA). Third, the enzyme 1-acyl-sn-glycerol-3-phosphate acyltransferase converts LPA into phosphatidic acid (PA or 1,2-diacyl-sn-glycerol 3-phosphate) by esterifying an acyl-group to the sn-2 position of the glycerol backbone. PA is then transferred to the inner mitochondrial membrane to continue cardiolipin synthesis. Fourth, magnesium-dependent phosphatidate cytidylyltransferase catalyzes the conversion of PA into CDP-diacylglycerol. Fifth, CDP-diacylglycerol--glycerol-3-phosphate 3-phosphatidyltransferase synthesizes phosphatidylglycerophosphate (PGP). Sixth, phosphatidylglycerophosphatase and protein-tyrosine phosphatase dephosphorylates PGP to form phosphatidylglycerol (PG). Last, cardiolipin synthase catalyzes the synthesis of cardiolipin by transferring a phosphatidyl group from a second CDP-diacylglycerol to PG. It requires a divalent metal cation cofactor.

References:
PMID 16678169, PMID 21173190, PMID 22409430, PMID 18238778, PMID 16460752, PMID 24549054, PMID 7772607, PMID 14702039, PMID 17974005